lane122s000517_bin.2.s (franciscozorrilla/soil_auxo): Carbohydrates and related molecules
Organism: an organism or community that the file does not name
9 reactions and 7 genes.
The model file names no subsystems; reactions are grouped by the subsystem or pathway that their identifiers have in BiGG, VMH, KEGG or MetaCyc, so a group may be only a fragment of its pathway.

reaction | equation | compartment | EC | gene rule | PMID
ALDD3: Aldehyde dehydrogenase  propanal  NAD | H2O + NAD+ + Propanal -> 2 H+ + NADH + Propionate (n-C3:0) | cytosol | - | NODE_8_length_245244_cov_72_634833_222 | -
ALDD31_1: Aldehyde dehydrogenase  aminoacetaldehyde  NAD | Aminoacetaldehyde C2H5NO + H2O + NAD+ -> Glycine + 2 H+ + NADH | cytosol | - | NODE_8_length_245244_cov_72_634833_222 | -
ALDD6: Aldehyde dehydrogenase  hexanal  NAD | H2O + Hexanal + NAD+ -> 2 H+ + Hexanoate (n-C6:0) + NADH | cytosol | 1.2.1.3, 1.2.1.36, 1.2.1.48, 1.2.1.5 | NODE_8_length_245244_cov_72_634833_222 | -
FORAMD | Formamide + H2O -> Formate + Ammonium | cytosol | 3.5.1.49 | NODE_2_length_1032879_cov_67_235151_336 | -
GALCTD_1: Galactarate dehydratase | D Galactarate -> 5 Dehydro 4 deoxy D glucarate + H2O | cytosol | 4.2.1.42 | NODE_9_length_211221_cov_71_469954_151 | -
GLCRAL_1: 5 dehydro 4 deoxyglucarate aldolase | 5 Dehydro 4 deoxy D glucarate -> 2 Hydroxy 3 oxopropanoate + Pyruvate | cytosol | 4.1.2.20 | - | -
HOXPRx: 2 hydroxy 3 oxopropionate reductase  NAD | (R)-Glycerate + NAD+ <-> 2 Hydroxy 3 oxopropanoate + H+ + NADH | cytosol | 1.1.1.60 | NODE_1_length_1116566_cov_69_660755_398 | -
INSCR: Inositol catabolic reactions  lumped | 2-Inosose + ATP -> ADP + Dihydroxyacetone phosphate + 2 H+ + Malonate semialdehyde | cytosol | - | NODE_10_length_208034_cov_68_149170_175 and NODE_7_length_249673_cov_70_919250_195 | -
MCA: Methyl cis aconitase | 2-Methylcitrate <-> Methylisocitrate | cytosol | - | NODE_14_length_84942_cov_71_368232_32 | -